Tyrosine metabolism in Oscillibacter nov ERR1022355
Subsystem of AGORA2 Oscillibacter nov ERR1022355, a genome-scale metabolic model of Oscillibacter nov ERR1022355, version 2.01. It holds 3 reactions and 8 genes.
Reactions are grouped by the subsystem they have in other AGORA2 strains.

reaction | equation | compartment | EC | gene rule | PMID
L_AROND: Arogenate dehydrogenase (NAD+) | L-Arogenate + Nicotinamide adenine dinucleotide <=> Carbon dioxide + Nicotinamide adenine dinucleotide - reduced + L-tyrosine | cytoplasm | 1.3.1.43 | ERR1022355.contigs.RAST.CDS.438 | -
L_ARONR: Arogenate dehydrogenase (NADP+) | L-Arogenate + Nicotinamide adenine dinucleotide phosphate <=> Carbon dioxide + Nicotinamide adenine dinucleotide phosphate - reduced + L-tyrosine | cytoplasm | 1.3.1.78 | ERR1022355.contigs.RAST.CDS.438 | -
TYRTA: Tyrosine Transaminase | 2-Oxoglutarate + L-tyrosine <=> 3-(4-hydroxyphenyl)pyruvate + L-glutamate | cytoplasm | 2.6.1.1, 2.6.1.5, 2.6.1.57, 2.6.1.9 | ERR1022355.contigs.RAST.CDS.1378 or ERR1022355.contigs.RAST.CDS.1935 or ERR1022355.contigs.RAST.CDS.2649 or ERR1022355.contigs.RAST.CDS.454 or ERR1022355.contigs.RAST.CDS.194 or ERR1022355.contigs.RAST.CDS.34 or (ERR1022355.contigs.RAST.CDS.1363 and unknown gene) | -

Genes: ERR1022355.contigs.RAST.CDS.438, ERR1022355.contigs.RAST.CDS.1378, ERR1022355.contigs.RAST.CDS.1935, ERR1022355.contigs.RAST.CDS.2649, ERR1022355.contigs.RAST.CDS.454, ERR1022355.contigs.RAST.CDS.194, ERR1022355.contigs.RAST.CDS.34, ERR1022355.contigs.RAST.CDS.1363